Path2Models BMID000000140523: Valine, leucine and isoleucine biosynthesis
Organism: Corynebacterium diphtheriae (strain ATCC 27012 / C7 (beta))
24 reactions and 22 genes.
The model assigns no subsystems; reactions are grouped by the KEGG pathway of their KEGG reaction, so a group may be only a fragment of its pathway. Arrows are two-way because the pipeline did not curate directions.

reaction | equation | compartment | EC | gene rule | PMID
R03898 | H2O + citraconate(2-) <-> D-erythro-3-methylmalate(2-) | intracellular | 4.2.1.35 | CDC7B_1049 or CDC7B_1050 | -
(2R,3S)-3-methylmalate:NAD+ oxidoreductase | NADH(2-) + CO(2) + 2-oxobutanoate <-> D-erythro-3-methylmalate(2-) + NAD(+) | intracellular | 1.1.1.85, 1.1.1.n5 | CDC7B_1025 | -
3-Isopropylmalate:NAD+ oxidoreductase | H(+) + NADH(2-) + (2S)-2-isopropyl-3-oxosuccinate(2-) <-> NAD(+) + (2R,3S)-3-isopropylmalate(2-) | intracellular | 1.1.1.85 | CDC7B_1025 | -
3-Isopropylmalate hydro-lyase | (2R,3S)-3-isopropylmalate(2-) <-> 2-isopropylmaleate(2-) + H2O | intracellular | 4.2.1.33 | CDC7B_1049 or CDC7B_1050 | -
2-Isopropylmalate hydro-lyase | (2S)-2-isopropylmalate(2-) <-> 2-isopropylmaleate(2-) + H2O | intracellular | 4.2.1.33 | CDC7B_1049 or CDC7B_1050 or MetaCyc_GHGE_1077_MONOMER or MetaCyc_GHGE_1078_MONOMER | -
L-leucine:NAD+ oxidoreductase (deaminating) | H(+) + NADH(2-) + NH4(+) + 4-methyl-2-oxopentanoate <-> L-leucine zwitterion + H2O + NAD(+) | intracellular | 1.4.1.9 | CDC7B_1633 | -
L-Leucine:2-oxoglutarate aminotransferase | 4-methyl-2-oxopentanoate + L-glutamate <-> L-leucine zwitterion + 2-oxoglutarate | intracellular | 2.6.1.42, 2.6.1.6, 2.6.1.67 | CDC7B_1633 or MetaCyc_GHGE_1674_MONOMER | -
L-Valine:2-oxoglutarate aminotransferase | 3-methyl-2-oxobutanoate + L-glutamate <-> L-valine zwitterion + 2-oxoglutarate | intracellular | 2.6.1.42, 2.6.1.6 | CDC7B_1633 or CDC7B_2123 or MetaCyc_GHGE_1674_MONOMER | -
L-Isoleucine:2-oxoglutarate aminotransferase | 2-oxoglutarate + L-isoleucine zwitterion <-> (S)-3-methyl-2-oxovalerate + L-glutamate | intracellular | 2.6.1.42, 2.6.1.67 | CDC7B_1633 or MetaCyc_GHGE_1674_MONOMER | -
(R)-2,3-Dihydroxy-3-methylpentanoate hydro-lyase | H2O + (S)-3-methyl-2-oxovalerate <-> (2R,3R)-2,3-dihydroxy-3-methylpentanoate | intracellular | 4.2.1.9 | CDC7B_1016 or MetaCyc_GHGE_1041_MONOMER | -
(R)-2,3-Dihydroxy-3-methylpentanoate:NADP+ oxidoreductase (isomerizing) | H(+) + (R)-3-hydroxy-3-methyl-2-oxopentanoate + NADPH <-> (2R,3R)-2,3-dihydroxy-3-methylpentanoate + NADP(+) | intracellular | 1.1.1.86 | CDC7B_1020 | -
(R)-2,3-Dihydroxy-3-methylbutanoate:NADP+ oxidoreductase (isomerizing) | H(+) + 3-hydroxy-3-methyl-2-oxobutanoate + NADPH <-> NADP(+) + 2,3-dihydroxy-3-methylbutanoate | intracellular | 1.1.1.86 | CDC7B_1020 | -
2,3-Dihydroxy-3-methylbutanoate hydro-lyase | 2,3-dihydroxy-3-methylbutanoate <-> H2O + 3-methyl-2-oxobutanoate | intracellular | 4.2.1.9 | CDC7B_1016 or MetaCyc_GHGE_1041_MONOMER | -
acetyl-CoA:3-methyl-2-oxobutanoate C-acetyltransferase (thioester-hydrolysing, carboxymethyl-forming) | H2O + acetyl-CoA(4-) + 3-methyl-2-oxobutanoate <-> H(+) + CoA + (2S)-2-isopropylmalate(2-) | intracellular | 2.3.3.13, 4.1.3.12 | CDC7B_0214 or MetaCyc_GHGE_227_MONOMER | -
L-Valine:pyruvate aminotransferase | 3-methyl-2-oxobutanoate + L-alanine zwitterion <-> L-valine zwitterion + pyruvate | intracellular | 2.6.1.66 | CDC7B_2123 or CDC7B_1633 or MetaCyc_GHGE_1957_MONOMER | -
pyruvate:2-oxobutanoate acetaldehydetransferase (decarboxylating) | H(+) + 2-oxobutanoate + pyruvate <-> (S)-2-hydroxy-2-ethyl-3-oxobutanoate + CO(2) | intracellular | 2.2.1.6, 4.1.3.18 | CDC7B_1018 or CDC7B_1019 or MetaCyc_GHGE_1043_MONOMER or MetaCyc_GHGE_1044_MONOMER | -
(S)-2-Aceto-2-hydroxybutanoate:NADP+ oxidoreductase (isomerizing) | (S)-2-hydroxy-2-ethyl-3-oxobutanoate <-> (R)-3-hydroxy-3-methyl-2-oxopentanoate | intracellular | 1.1.1.86, 5.4.99.3 | CDC7B_1020 | -
pyruvate:pyruvate acetaldehydetransferase (decarboxylating) | H(+) + 2 pyruvate <-> CO(2) + 2-acetyllactate | intracellular | 2.2.1.6, 4.1.3.18 | CDC7B_1018 or CDC7B_1019 or MetaCyc_GHGE_1043_MONOMER or MetaCyc_GHGE_1044_MONOMER | -
2-Acetolactate methylmutase | 3-hydroxy-3-methyl-2-oxobutanoate <-> 2-acetyllactate | intracellular | 1.1.1.86, 5.4.99.3 | CDC7B_1020 | -
R01652 | H(+) + (2S)-2-isopropyl-3-oxosuccinate(2-) <-> CO(2) + 4-methyl-2-oxopentanoate | intracellular | 1.1.1.85 | CDC7B_1025 | -
L-Valine:NAD+ oxidoreductase(deaminating) | H(+) + NADH(2-) + NH4(+) + 3-methyl-2-oxobutanoate <-> L-valine zwitterion + H2O + NAD(+) | intracellular | 1.4.1.23, 1.4.1.9 | CDC7B_1633 or CDC7B_2123 | -
L-Isoleucine:NAD+ oxidoreductase(deaminating) | H2O + L-isoleucine zwitterion + NAD(+) <-> H(+) + NADH(2-) + NH4(+) + (S)-3-methyl-2-oxovalerate | intracellular | 1.4.1.9 | CDC7B_1633 | -
L-threonine ammonia-lyase (2-oxobutanoate-forming) | NH4(+) + 2-oxobutanoate <-> L-threonine zwitterion | intracellular | 4.3.1.19 | CDC7B_1577 or MetaCyc_GHGE_450_MONOMER or MetaCyc_GHGE_1387_MONOMER or MetaCyc_GHGE_1618_MONOMER | -
(R)-2-Methylmalate hydro-lyase | H2O + citraconate(2-) <-> D-citramalate(2-) | intracellular | 4.2.1.35 | CDC7B_1049 or CDC7B_1050 | -